iFX1172 (FengxuSysbio/eciFX1172): Lipopolysaccharide Biosynthesis / Recycling
Organism: an organism or community that the file does not name
4 reactions and 3 genes.
The model file names no subsystems; reactions are grouped by the subsystem or pathway that their identifiers have in BiGG, VMH, KEGG or MetaCyc, so a group may be only a fragment of its pathway.

- ATP + D-glycero-beta-D-manno-heptose1-phosphate + H+ => ADP-D-glycero-beta-D-manno-heptose + Diphosphate in the cytoplasm. heptose 1-phosphate adenyltransferase (EC 2.7.7.70), encoded by GA0070618_6538. Included by getModelFromHomology
- Sedoheptulose 7-phosphate => D-ALPHABETA-D-HEPTOSE-7-PHOSPHATE in the cytoplasm. D-sedoheptulose 7-phosphate isomerase (EC 5.3.1.28), encoded by GA0070618_6539. Included by getModelFromHomology
- NAD+ + UDP-D-glucuronate => CO2 + NADH + UDP-beta-L-threo-pentapyranos-4-ulose in the cytoplasm. UDP-glucuronate dehydrogenase (EC 1.1.1.305), encoded by GA0070618_5331. Included by getModelFromHomology
- 10-Formyltetrahydrofolate + UDP-4-amino-4-deoxy-beta-L-arabinopyranose => H+ + 5,6,7,8-Tetrahydrofolate + UDP-4-deoxy-4-formamido-beta-L-arabinopyranose in the cytoplasm. UDP-4-amino-4-deoxy-L-arabinose formyltransferase (EC 2.1.2.13), encoded by GA0070618_5331. Included by getModelFromHomology